One subsystem of 585538.3 (emmamglass/PATHGENN), a genome-scale metabolic model of Helicobacter pylori 83: 6 reactions and 11 genes.
The model file names no subsystems; reactions are grouped by the subsystem or pathway that their identifiers have in BiGG, VMH, KEGG or MetaCyc, so a group may be only a fragment of its pathway.
Identifiers like hpx:HMPREF0462_1111 are KEGG genes, often of other species, which seem to stand in for this genome's matching genes.

reaction | equation | compartment | EC | gene rule | PMID
2-Keto-4-Hydroxyglutaric Aldolase | 4-Hydroxy-2-oxoglutarate <=> Pyruvate + Glyoxalate | cytosol | 4.1.3.16, 4.1.3.42 | hpx:HMPREF0462_1111 | -
Glycolate dehydrogenase (NAD) | NAD + Glycolate <=> NADH + Glyoxalate + H+ | cytosol | 1.1.1.26, 1.1.1.29, 1.1.99.14 | hpx:HMPREF0462_0150 | -
CAT | 2 H2O2 => O2 + 2 H2O | cytosol | 1.11.1.21, 1.11.1.6 | hpx:HMPREF0462_0524 or hpx:HMPREF0462_0533 | -
(S)-2-Hydroxy-Acid Oxidase | Glycolate + O2 => H2O2 + Glyoxalate | cytosol | 1.1.3.15 | ftq:RO31_1351 or ddl:Desdi_1809 or dao:Desac_0637 or hpx:HMPREF0462_0913 or hpx:HMPREF0462_0725 | -
Formyltetrahydrofolate Hydrolase | H2O + 10-Formyltetrahydrofolate <=> Formate + H+ + Tetrahydrofolate | cytosol | 3.5.1.10 | hpx:HMPREF0462_1413 | -
Nad+ Oxidoreductase | NAD + Formate => NADH + CO2 | cytosol | 1.17.1.9, 1.2.1.2 | ade:Adeh_3756 | -

Subsystem: Glyoxylate and dicarboxylate metabolism